palmitate biosynthesis I (type I fatty acid synthase) in an organism or community that the file does not name
Subsystem of R_intestinalis_L182 (cumbof/muODE), a genome-scale metabolic model of an organism or community that the file does not name. It holds 40 reactions and 8 genes.

- H+ + NADH + But-2-enoyl-[acyl-carrier protein] -> NAD + Butyryl-ACP in the cytosol. Butyryl-[acyl-carrier protein]:malonyl-CoA C-acyltransferase(decarboxylating, oxoacyl- and enoyl-reducing) (EC 1.3.1.9), encoded by LR027880_1_310.
- H+ + Butyryl-ACP + Malonyl-acyl-carrierprotein- -> CO2 + 3-Oxohexanoyl-[acp] + ACP in the cytosol. butyryl-[acyl-carrier protein]:malonyl-[acyl-carrier-protein] C-acyltransferase (decarboxylating) (EC 2.3.1.179, 2.3.1.41), encoded by LR027880_1_312 or LR027880_1_313 or LR027880_1_316.
- NADP + D-3-Hydroxyhexanoyl-[acp] <-> H+ + NADPH + 3-Oxohexanoyl-[acp] in the cytosol. (3R)-3-Hydroxyhexanoyl-[acyl-carrier-protein]:NADP+ oxidoreductase (EC 1.1.1.100), encoded by LR027880_1_312.
- Acetyl-CoA + ACP <-> CoA + Acetyl-ACP in the cytosol. acetyl-CoA:[acyl-carrier-protein] S-acetyltransferase (EC 2.3.1.180), encoded by LR027880_1_312 or LR027880_1_316.
- H+ + Malonyl-acyl-carrierprotein- + Acetyl-ACP -> CO2 + Acetoacetyl-ACP + ACP in the cytosol. Acyl-[acyl-carrier-protein]:malonyl-[acyl-carrier-protein] C-acyltransferase (decarboxylating) (EC 2.3.1.179, 2.3.1.41), encoded by LR027880_1_312 or LR027880_1_313 or LR027880_1_316.
- NADP + (R)-3-Hydroxybutanoyl-[acyl-carrier protein] <-> H+ + NADPH + Acetoacetyl-ACP in the cytosol. (3R)-3-Hydroxybutanoyl-[acyl-carrier protein]:NADP+ oxidoreductase (EC 1.1.1.100), encoded by LR027880_1_312.
- Malonyl-CoA + ACP -> CoA + Malonyl-acyl-carrierprotein- in the cytosol. Malonyl-CoA:[acyl-carrier-protein] S-malonyltransferase (EC 2.3.1.39), encoded by LR027880_1_311 or LR027880_1_312.
- H+ + Octanoyl-ACP + Malonyl-acyl-carrierprotein- -> CO2 + 3-oxodecanoyl-acp + ACP in the cytosol. Octanoyl-[acyl-carrier protein]:malonyl-[acyl-carrier-protein] C-acyltransferase (decarboxylating) (EC 2.3.1.179, 2.3.1.41), encoded by LR027880_1_312 or LR027880_1_313 or LR027880_1_316.
- H+ + NADPH + 3-oxodecanoyl-acp -> NADP + (R)-3-Hydroxydecanoyl-[acyl-carrier protein] in the cytosol. (3R)-3-Hydroxydecanoyl-[acyl-carrier-protein]:NADP+ oxidoreductase (EC 1.1.1.100), encoded by LR027880_1_312.
- (R)-3-Hydroxydecanoyl-[acyl-carrier protein] <-> H2O + (2E)-Decenoyl-[acp] in the cytosol. (3R)-3-Hydroxybutanoyl-[acyl-carrier-protein] hydro-lyase (EC 2.3.1.85, 2.3.1.86), encoded by LR027880_1_312.
- H+ + NADH + (2E)-Decenoyl-[acp] -> NAD + Decanoyl-ACP in the cytosol. Decanoyl-[acyl-carrier protein]:malonyl-CoA C-acyltransferase(decarboxylating, oxoacyl- and enoyl-reducing) (EC 1.3.1.9), encoded by LR027880_1_310.
- H+ + Decanoyl-ACP + Malonyl-acyl-carrierprotein- -> CO2 + 3-oxododecanoyl-acp + ACP in the cytosol. Decanoyl-[acyl-carrier protein]:malonyl-[acyl-carrier-protein] C-acyltransferase (decarboxylating) (EC 2.3.1.179, 2.3.1.41), encoded by LR027880_1_312 or LR027880_1_313 or LR027880_1_316.
- NADP + D-3-Hydroxydodecanoyl-[acp] <-> H+ + NADPH + 3-oxododecanoyl-acp in the cytosol. (3R)-3-Hydroxydodecanoyl-[acyl-carrier-protein]:NADP+ oxidoreductase (EC 1.1.1.100), encoded by LR027880_1_312.
- H2O + Decanoyl-ACP -> H+ + ACP + Decanoate in the cytosol. fatty-acyl-ACP hydrolase (EC 3.1.2.14), no gene assigned.
- H+ + NADPH + (2E)-Decenoyl-[acp] -> NADP + Decanoyl-ACP in the cytosol. Decanoyl-[acyl-carrier protein]:malonyl-CoA C-acyltransferase(decarboxylating, oxoacyl- and enoyl-reducing and thioester-hydrolysing) (EC 1.3.1.10, 1.3.1.104, 1.3.1.39), encoded by LR027880_1_310.
- H+ + Myristoyl-ACP + Malonyl-acyl-carrierprotein- -> CO2 + 3-oxohexadecanoyl-acp + ACP in the cytosol. Tetradecanoyl-[acyl-carrier protein]:malonyl-[acyl-carrier-protein] C-acyltransferase (decarboxylating) (EC 2.3.1.179, 2.3.1.41), encoded by LR027880_1_312 or LR027880_1_313 or LR027880_1_316.
- NADP + R-3-hydroxypalmitoyl-acyl-carrierprotein- <-> H+ + NADPH + 3-oxohexadecanoyl-acp in the cytosol. (3R)-3-Hydroxypalmitoyl-[acyl-carrier-protein]:NADP+ oxidoreductase (EC 1.1.1.100), encoded by LR027880_1_312.
- H+ + Dodecanoyl-ACP + Malonyl-acyl-carrierprotein- -> CO2 + 3-oxotetradecanoyl-acp + ACP in the cytosol. dodecanoyl-[acyl-carrier-protein]:malonyl-[acyl-carrier-protein] C-acyltransferase (decarboxylating) (EC 2.3.1.179, 2.3.1.41), encoded by LR027880_1_312 or LR027880_1_313 or LR027880_1_316.
- NADP + HMA <-> H+ + NADPH + 3-oxotetradecanoyl-acp in the cytosol. (3R)-3-Hydroxytetradecanoyl-[acyl-carrier-protein]:NADP+ oxidoreductase (EC 1.1.1.100), encoded by LR027880_1_312.
- H+ + Hexanoyl-ACP + Malonyl-acyl-carrierprotein- -> CO2 + 3-oxooctanoyl-acp + ACP in the cytosol. hexanoyl-[acyl-carrier protein]:malonyl-[acyl-carrier-protein] C-acyltransferase (decarboxylating) (EC 2.3.1.179, 2.3.1.41), encoded by LR027880_1_312 or LR027880_1_313 or LR027880_1_316.
- NADP + (R)-3-Hydroxyoctanoyl-[acyl-carrier protein] <-> H+ + NADPH + 3-oxooctanoyl-acp in the cytosol. (3R)-3-Hydroxyoctanoyl-[acyl-carrier-protein]:NADP+ oxidoreductase (EC 1.1.1.100), encoded by LR027880_1_312.
- H+ + NADH + (2E)-Dodecenoyl-[acp] -> NAD + Dodecanoyl-ACP in the cytosol. Dodecanoyl-[acyl-carrier protein]:malonyl-CoA C-acyltransferase(decarboxylating, oxoacyl- and enoyl-reducing) (EC 1.3.1.9), encoded by LR027880_1_310.
- H2O + Dodecanoyl-ACP -> H+ + ACP + ddca in the cytosol. Dodecanoyl-[acyl-carrier-protein] hydrolase (EC 3.1.2.21), encoded by LR027880_1_176 or LR027880_1_2298 or LR027880_1_2300.
- D-3-Hydroxyhexanoyl-[acp] <-> H2O + (2E)-Hexenoyl-[acp] in the cytosol. (3R)-3-Hydroxybutanoyl-[acyl-carrier-protein] hydro-lyase (EC 2.3.1.85, 2.3.1.86), encoded by LR027880_1_312.
- H+ + NADH + (2E)-Hexenoyl-[acp] -> NAD + Hexanoyl-ACP in the cytosol. Hexanoyl-[acyl-carrier protein]:malonyl-CoA C-acyltransferase(decarboxylating, oxoacyl- and enoyl-reducing) (EC 1.3.1.9), encoded by LR027880_1_310.
- H+ + NADPH + (2E)-Hexenoyl-[acp] -> NADP + Hexanoyl-ACP in the cytosol. Hexanoyl-[acyl-carrier protein]:oxoacyl- and enoyl-reducing and thioester-hydrolysing) (EC 1.3.1.10, 1.3.1.104, 1.3.1.39), encoded by LR027880_1_310.
- R-3-hydroxypalmitoyl-acyl-carrierprotein- <-> H2O + (2E)-Hexadecenoyl-[acp] in the cytosol. (3R)-3-Hydroxypalmitoyl-[acyl-carrier-protein] hydro-lyase (EC 2.3.1.85, 2.3.1.86), encoded by LR027880_1_312.
- H+ + NADH + (2E)-Hexadecenoyl-[acp] -> NAD + hexadecanoyl-acp in the cytosol. Hexadecanoyl-[acyl-carrier protein]:malonyl-CoA C-acyltransferase(decarboxylating, oxoacyl- and enoyl-reducing) (EC 1.3.1.9), encoded by LR027880_1_310.
- H+ + NADPH + (2E)-Hexadecenoyl-[acp] -> NADP + hexadecanoyl-acp in the cytosol. Hexadecanoyl-[acyl-carrier protein:malonyl-CoA C-acyltransferase(decarboxylating, oxoacyl- and enoyl-reducing and thioester-hydrolysing) (EC 1.3.1.10, 1.3.1.104, 1.3.1.39), encoded by LR027880_1_310.
- (R)-3-Hydroxyoctanoyl-[acyl-carrier protein] -> H2O + (2E)-Octenoyl-[acp] in the cytosol. (3R)-3-Hydroxybutanoyl-[acyl-carrier-protein] hydro-lyase (EC 2.3.1.85, 2.3.1.86), encoded by LR027880_1_312.
- H+ + NADH + (2E)-Octenoyl-[acp] -> NAD + Octanoyl-ACP in the cytosol. Octanoyl-[acyl-carrier protein]:malonyl-CoA C-acyltransferase(decarboxylating, oxoacyl- and enoyl-reducing) (EC 1.3.1.9), encoded by LR027880_1_310.
- H2O + Octanoyl-ACP -> H+ + ACP + octanoate in the cytosol. fatty-acyl-ACP hydrolase (EC 3.1.2.14), no gene assigned.
- H+ + NADPH + (2E)-Octenoyl-[acp] -> NADP + Octanoyl-ACP in the cytosol. Octanoyl-[acyl-carrier protein]:malonyl-CoA C-acyltransferase(decarboxylating, oxoacyl- and enoyl-reducing and thioester-hydrolysing) (EC 1.3.1.10, 1.3.1.104, 1.3.1.39), encoded by LR027880_1_310.
- HMA <-> H2O + (2E)-Tetradecenoyl-[acp] in the cytosol. (3R)-3-Hydroxypalmitoyl-[acyl-carrier-protein] hydro-lyase (EC 2.3.1.85, 2.3.1.86), encoded by LR027880_1_312.
- H+ + NADH + (2E)-Tetradecenoyl-[acp] -> NAD + Myristoyl-ACP in the cytosol. Tetradecanoyl-[acyl-carrier protein]:malonyl-CoA C-acyltransferase(decarboxylating, oxoacyl- and enoyl-reducing) (EC 1.3.1.9), encoded by LR027880_1_310.
- H2O + Myristoyl-ACP -> H+ + ACP + Myristic acid in the cytosol. fatty-acyl-ACP hydrolase (EC 3.1.2.14), no gene assigned.
- H+ + NADPH + (2E)-Tetradecenoyl-[acp] -> NADP + Myristoyl-ACP in the cytosol. Tetradecanoyl-[acyl-carrier protein]:malonyl-CoA C-acyltransferase(decarboxylating, oxoacyl- and enoyl-reducing and thioester-hydrolysing) (EC 1.3.1.10, 1.3.1.104, 1.3.1.39), encoded by LR027880_1_310.
- H+ + NADPH + (2E)-Dodecenoyl-[acp] -> NADP + Dodecanoyl-ACP in the cytosol. Dodecanoyl-[acyl-carrier protein]: malonyl-CoA C-acyltransferase(decarboxylating, oxoacyl- and enoyl-reducing and thioester-hydrolysing) (EC 1.3.1.10, 1.3.1.104, 1.3.1.39), encoded by LR027880_1_310.
- H2O + Octadecanoyl-ACP -> H+ + ACP + ocdca in the cytosol. fatty-acyl-ACP hydrolase (EC 3.1.2.14), no gene assigned.
- H2O + Stearoyl-[acyl-carrier protein] -> H+ + ACP + ocdca in the cytosol. RXN-9548 (EC 3.1.2.14), no gene assigned.